sulfur oxidation II (Fe+3-dependent) in an organism or community that the file does not name
Subsystem of Generated from BioCyc Pathway/Genome Database (djinnome/ecol316435-wgscyc), a genome-scale metabolic model of an organism or community that the file does not name. It holds 3 reactions.
The model file names no subsystems; reactions are grouped by the subsystem or pathway that their identifiers have in BiGG, VMH, KEGG or MetaCyc, so a group may be only a fragment of its pathway.

1. SULFFEOXIDO-RXN
   S-sulfanylglutathione: C10H16N3O6S2 + 4 Fe3+: Fe + 3 H2O: H2O → 6 H+: H + sulfite: O3S + glutathione: C10H16N3O6S + 4 Fe2+: Fe  (CCO-CYTOSOL)

2. R08677 (SULFUR-DIOXYGENASE-RXN)
   glutathione: C10H16N3O6S + S0: S → S-sulfanylglutathione: C10H16N3O6S2  (CCO-CYTOSOL)

3. FESO3OXI-RXN
   sulfite: O3S + 2 Fe3+: Fe + H2O: H2O → 2 H+: H + sulfate: O4S + 2 Fe2+: Fe  (CCO-CYTOSOL)